One subsystem of SRR9205603.asm1 (Gibbons-Lab/2021_microbiome_course_data), a genome-scale metabolic model of an organism or community that the file does not name: 6 reactions and 7 genes.
The model file names no subsystems; reactions are grouped by the subsystem or pathway that their identifiers have in BiGG, VMH, KEGG or MetaCyc, so a group may be only a fragment of its pathway.

1. Acyl-CoA dehydrogenase (butanoyl-CoA), EC 1.3.1.44, 1.3.1.9, 1.3.99.2
   Crotonoyl-CoA + H+ + NADH => Butanoyl-CoA + NAD+  (cytosol)
   Genes: k141_88_46

2. Acyl-CoA dehydrogenase (hexanoyl-CoA), EC 1.3.1.44
   H+ + Trans-Hex-2-enoyl-CoA + NADH <=> Hexanoyl-CoA (n-C6:0CoA) + NAD+  (cytosol)
   Genes: k141_88_46

3. Acyl-CoA dehydrogenase (octanoyl-CoA), EC 1.3.99.3
   NAD+ + Octanoyl-CoA (n-C8:0CoA) <=> H+ + NADH + Trans-Oct-2-enoyl-CoA  (cytosol)
   Genes: k141_88_46

4. Fatty acid  CoA ligase  tetradecanoate
   ATP + CoA + Tetradecanoate (n-C14:0) => AMP + Diphosphate + Tetradecanoyl-CoA (n-C14:0CoA)  (cytosol)
   Genes: k141_109_21 or k141_109_77 or k141_137_119 or k141_141_70 or k141_86_18

5. Acyl-CoA dehydrogenase (tetradecanoyl-CoA), EC 1.3.99.3
   NAD+ + Tetradecanoyl-CoA (n-C14:0CoA) <=> H+ + NADH + Trans-Tetradec-2-enoyl-CoA  (cytosol)
   Genes: k141_88_46

6. HBCH
   (S)-3-Hydroxybutanoyl-CoA + 4 H+ => Crotonyl-CoA + H2O  (cytosol)
   Genes: k141_105_23

Genes: k141_88_46, k141_109_21, k141_109_77, k141_137_119, k141_141_70, k141_86_18, k141_105_23

Subsystem: Fatty Acid Degradation